Phospholipid biosynthesis in Saccharomyces cerevisiae
Subsystem of Lahtvee2016 - Automatically generated model for S. cerevisiae - osmo200_3 (BioModels MODEL1511100011), a genome-scale metabolic model of Saccharomyces cerevisiae. It holds 19 reactions.

1. Choline kinase (CKI1_OLD), EC 2.7.1.32
   ATP + choline → ADP + choline phosphate  (cytosol)

2. Choline-phosphate cytidylyltransferase (PCT1_OLD), EC 2.7.7.15
   choline phosphate + CTP → CDP-choline + diphosphate  (cytosol)

3. Cholinephosphotransferase 1 (CPT1_OLD), EC 2.7.8.2
   CDP-choline + diglycerides → CMP + phosphatidylcholines  (cytosol)

4. Inositol-3-phosphate synthase (r0531), EC 5.5.1.4
   alpha-D-glucose 6-phosphate → 1D-myo-inositol 3-phosphate  (cytosol)

5. Inositol monophosphatase 1 (r0532), EC 3.1.3.25
   1D-myo-inositol 3-phosphate + H2O → myo-inositol + phosphate  (cytosol)

6. CDP-diacylglycerol--inositol 3-phosphatidyltransferase (PIS1_OLD), EC 2.7.8.11
   myo-inositol + CDP-diacylglycerol → CMP + 1-phosphatidyl-1D-myo-inositols  (cytosol)

7. Phosphatidylinositol 4-kinase PIK1 (PIK1_OLD), EC 2.7.1.67
   ATP + 1-phosphatidyl-1D-myo-inositols → ADP + 1-phosphatidyl-1D-myo-inositol 4-phosphates  (cytosol)

8. Inositol-1,4,5-trisphosphate 5-phosphatase 3 (INP53_2_OLD), EC 3.1.3.36
   H2O + 1-phosphatidyl-1D-myo-inositol 4-phosphates → phosphate + 1-phosphatidyl-1D-myo-inositols  (cytosol)

9. Phosphatidylinositol 4-kinase STT4 (STT4_OLD), EC 2.7.1.67
   ATP + 1-phosphatidyl-1D-myo-inositols → ADP + 1-phosphatidyl-1D-myo-inositol 4-phosphates  (cytosol)

10. Probable phosphatidylinositol-4-phosphate 5-kinase MSS4 (MSS4_OLD), EC 2.7.1.68
   ATP + 1-phosphatidyl-1D-myo-inositol 4-phosphates → ADP + 1-phosphatidyl-1D-myo-inositol 4,5-bisphosphates  (cytosol)

11. Probable 1-acyl-sn-glycerol-3-phosphate acyltransferase (SLC1_OLD), EC 2.3.1.51
   acyl-sn-glycerol 3-phosphates + acyl CoAs → CoA + phosphatidate  (cytosol)

12. Phosphatidate cytidylyltransferase (CDS1_2_OLD), EC 2.7.7.41
   CTP + phosphatidate ⇌ diphosphate + CDP-diacylglycerol  (cytosol)

13. CDP-diacylglycerol--serine O-phosphatidyltransferase (CHO1_1_OLD), EC 2.7.8.8
   L-serine + CDP-diacylglycerol ⇌ CMP + phosphatidylserine  (cytosol)

14. Phosphatidylserine decarboxylase proenzyme 2 (r0295), EC 4.1.1.65
   phosphatidylserine → CO2 + phosphatidylethanolamines  (cytosol)

15. Phosphatidylethanolamine N-methyltransferase (CHO2_OLD), EC 2.1.1.17
   S-adenosyl-L-methionine + phosphatidylethanolamines → S-adenosyl-L-homocysteine + phosphatidyl-N-methylethanolamine  (cytosol)

16. Methylene-fatty-acyl-phospholipid synthase (OPI3_1_OLD), EC 2.1.1.16
   S-adenosyl-L-methionine + phosphatidyl-N-methylethanolamine → S-adenosyl-L-homocysteine + phosphatidyl-N-dimethylethanolamine  (cytosol)

17. Methylene-fatty-acyl-phospholipid synthase (r0298), EC 2.1.1.16
   S-adenosyl-L-methionine + phosphatidyl-N-dimethylethanolamine → S-adenosyl-L-homocysteine + phosphatidylcholines  (cytosol)

18. Choline/ethanolaminephosphotransferase 1 (EPT1_OLD), EC 2.7.8.1
   CDP-ethanolamine + diglycerides ⇌ CMP + phosphatidylethanolamines  (cytosol)

19. Diacylglycerol pyrophosphate phosphatase 1 (r0243), EC 3.1.3.-
   H2O + phosphatidate → phosphate + diglycerides  (cytosol)